One subsystem of AGORA2 Escherichia coli KTE64, a genome-scale metabolic model of Escherichia coli KTE64, version 2.01: 15 reactions and 22 genes.

1. galactose-6-phosphate isomerase, EC 5.3.1.26
   6-Phospho-D-galactose <=> D-Tagatose 6-phosphate  (cytosol)
   Genes: A1U1_RS01625 or WP_000151742.1

2. Galactitol-1-phosphate dehydrogenase, EC 1.1.1.251
   Galactitol 1-phosphate + NAD+ <=> H+ + NADH + D-Tagatose 6-phosphate  (cytosol)
   Genes: (WP_000844220.1 or A1U1_RS13985) or (A1U1_RS13985 or WP_000844220.1)

3. galactonate dehydratase, EC 4.2.1.6
   D-Galactonate => 2-Dehydro-3-deoxy-D-galactonate + H2O  (cytosol)
   Genes: A1U1_RS05480 or A1U1_RS05480

4. 2-dehydro-3-deoxygalactonokinase, EC 2.7.1.58
   2-Dehydro-3-deoxy-D-galactonate + ATP => 2-Dehydro-3-deoxy-D-galactonate 6-phosphate + ADP + H+  (cytosol)
   Genes: A1U1_RS05470

5. 2-dehydro-3-deoxy-6-phosphogalactonate aldolase, EC 4.1.2.21
   2-Dehydro-3-deoxy-D-galactonate 6-phosphate <=> Glyceraldehyde 3-phosphate + Pyruvate  (cytosol)
   Genes: A1U1_RS05475 or A1U1_RS08715

6. Tagatose-bisphosphate aldolase, EC 4.1.2.40
   D-Tagatose 1,6-biphosphate <=> Dihydroxyacetone phosphate + Glyceraldehyde 3-phosphate  (cytosol)
   Genes: A1U1_RS08335

7. galactitol-1-phosphate:NAD+ oxidoreductase
   Galactitol 1-phosphate + NAD+ <=> L-Tagatose 6-phosphate + NADH  (cytosol)
   Genes: WP_000844220.1 or A1U1_RS13985

8. 3-Ketolactose galactohydrolase
   3-Ketolactose + H2O <=> 3-Keto-beta-D-galactose + beta D-glucose  (cytosol)
   Genes: WP_016239838.1 or A1U1_RS23165

9. b-galactosidase, EC 3.2.1.23
   H2O + Lactose => D-Galactose + D-glucose  (cytosol)
   Genes: (A1U1_RS23165 or WP_016239838.1) or (WP_016239838.1 or A1U1_RS23165)

10. Galactokinase, EC 2.7.1.6
   ATP + D-Galactose => ADP + D-galactopyranose 1-phosphate + H+  (cytosol)
   Genes: A1U1_RS21400 or WP_000053437.1

11. Galactose-1-Phosphate Uridylyltransferase, EC 2.7.7.10, 2.7.7.64
   D-galactopyranose 1-phosphate + H+ + UTP <=> Diphosphate + UDP-D-galactose(2-)  (cytosol)
   Genes: A1U1_RS21395 or WP_000191516.1

12. UDPglucose 4-Epimerase, EC 5.1.3.2
   UDPglucose <=> UDP-D-galactose(2-)  (cytosol)
   Genes: A1U1_RS21390 or WP_001265449.1

13. UDPglucose-Hexose-1-Phosphate Uridylyltransferase, EC 2.7.7.12
   D-galactopyranose 1-phosphate + UDPglucose <=> D-Glucose 1-phosphate + UDP-D-galactose(2-)  (cytosol)

14. UTP-Glucose-1-Phosphate Uridylyltransferase, EC 2.7.7.9
   D-Glucose 1-phosphate + H+ + UTP <=> Diphosphate + UDPglucose  (cytosol)
   Genes: WP_000718995.1 or A1U1_RS18525 or A1U1_RS14205 or WP_016240096.1

15. 1,4-Lactone hydroxyacylhydrolase
   1,4-Lactone + H2O <=> 4-Hydroxyacid + H+  (cytosol)
   Genes: WP_000635545.1

Genes: A1U1_RS05470, A1U1_RS05475, A1U1_RS08715, A1U1_RS01625, WP_000151742.1, A1U1_RS05480, A1U1_RS21400, WP_000053437.1, A1U1_RS21395, WP_000191516.1, WP_000718995.1, A1U1_RS18525, A1U1_RS14205, WP_016240096.1, WP_000844220.1, A1U1_RS13985, WP_016239838.1, A1U1_RS23165, WP_000635545.1, A1U1_RS08335, A1U1_RS21390, WP_001265449.1

Subsystem: Galactose metabolism